Membrane Lipid Metabolism in an organism or community that the file does not name
Subsystem of SRR9206304.asm1 (Gibbons-Lab/2021_microbiome_course_data), a genome-scale metabolic model of an organism or community that the file does not name. It holds 36 reactions and 14 genes.
The model file names no subsystems; reactions are grouped by the subsystem or pathway that their identifiers have in BiGG, VMH, KEGG or MetaCyc, so a group may be only a fragment of its pathway.

- Acetyl-CoA + ATP + Bicarbonate => ADP + H+ + Malonyl CoA + Phosphate in the cytosol. Acetyl-CoA carboxylase (EC 6.4.1.2), encoded by k141_184_74 or k141_40_47 or k141_91_22 or (k141_184_72 and k141_184_73) or (k141_184_72 and k141_91_22) or (k141_217_32 and k141_91_22) or (k141_91_22 and k141_91_24) or (k141_217_32 and k141_91_22 and k141_91_24).
- Acyl carrier protein + Malonyl CoA <=> CoA + Malonyl-[acyl-carrier protein] in the cytosol. Malonyl-CoA-ACP transacylase (EC 2.3.1.-, 2.3.1.0, 2.3.1.39, 2.3.1.85, 2.3.1.86), encoded by k141_226_11 or (k141_167_23 and k141_226_11).
- FAD + Hexanoyl-CoA (n-C6:0CoA) <=> FADH2 + Trans-Hex-2-enoyl-CoA in the cytosol. Acyl-CoA dehydrogenase (hexanoyl-CoA) (EC 1.3.99.3), encoded by k141_81_58.
- (S)-3-Hydroxyhexanoyl-CoA <=> H2O + Trans-Hex-2-enoyl-CoA in the cytosol. 3-hydroxyacyl-CoA dehydratase (3-hydroxyhexanoyl-CoA) (EC 4.2.1.17, 4.2.1.74), encoded by k141_228_27.
- FAD + Octanoyl-CoA (n-C8:0CoA) <=> FADH2 + Trans-Oct-2-enoyl-CoA in the cytosol. Acyl-CoA dehydrogenase (octanoyl-CoA) (EC 1.3.3.6, 1.3.8.7, 1.3.8.8, 1.3.99.-, 1.3.99.3), encoded by k141_81_58.
- (S)-3-Hydroxyoctanoyl-CoA <=> H2O + Trans-Oct-2-enoyl-CoA in the cytosol. 3-hydroxyacyl-CoA dehydratase (3-hydroxyoctanoyl-CoA) (EC 4.2.1.17, 4.2.1.74), encoded by k141_228_27.
- Decanoyl-CoA (n-C10:0CoA) + FAD <=> Trans-Dec-2-enoyl-CoA + FADH2 in the cytosol. Acyl-CoA dehydrogenase (decanoyl-CoA) (EC 1.3.99.3), encoded by k141_81_58.
- (S)-3-Hydroxydecanoyl-CoA <=> Trans-Dec-2-enoyl-CoA + H2O in the cytosol. 3-hydroxyacyl-CoA dehydratase (3-hydroxydecanoyl-CoA) (EC 4.2.1.17, 4.2.1.74), encoded by k141_228_27.
- Dodecanoyl-CoA (n-C12:0CoA) + FAD <=> Trans-Dodec-2-enoyl-CoA + FADH2 in the cytosol. Acyl-CoA dehydrogenase (dodecanoyl-CoA) (EC 1.3.3.6, 1.3.8.7, 1.3.8.8, 1.3.99.-, 1.3.99.3), encoded by k141_81_58.
- (S)-3-Hydroxydodecanoyl-CoA <=> Trans-Dodec-2-enoyl-CoA + H2O in the cytosol. 3-hydroxyacyl-CoA dehydratase (3-hydroxydodecanoyl-CoA) (EC 4.2.1.17, 4.2.1.74), encoded by k141_228_27.
- FAD + Tetradecanoyl-CoA (n-C14:0CoA) <=> FADH2 + Trans-Tetradec-2-enoyl-CoA in the cytosol. Acyl-CoA dehydrogenase (tetradecanoyl-CoA) (EC 1.3.3.6, 1.3.8.7, 1.3.8.8, 1.3.8.9, 1.3.99.-, 1.3.99.3), encoded by k141_81_58.
- Tetradecenoyl-CoA (n-C14:1CoA) <=> Trans-Tetradec-2-enoyl-CoA in the cytosol. 3-cis-2-trans-enoyl-CoA isomerase (EC 5.3.3.8), encoded by k141_228_27.
- (S)-3-Hydroxytetradecanoyl-CoA <=> H2O + Trans-Tetradec-2-enoyl-CoA in the cytosol. 3-hydroxyacyl-CoA dehydratase (3-hydroxytetradecanoyl-CoA) (EC 4.2.1.17, 4.2.1.74), encoded by k141_228_27.
- FAD + Palmitoyl-CoA (n-C16:0CoA) <=> FADH2 + Trans-Hexadec-2-enoyl-CoA in the cytosol. Acyl-CoA dehydrogenase (hexadecanoyl-CoA) (EC 1.3.3.6, 1.3.8.7, 1.3.8.8, 1.3.8.9, 1.3.99.-, 1.3.99.3), encoded by k141_81_58.
- Hexadecenoyl-CoA (n-C16:1CoA) <=> Trans-Hexadec-2-enoyl-CoA in the cytosol. 3-cis-2-trans-enoyl-CoA isomerase (EC 5.3.3.8), encoded by k141_228_27.
- (S)-3-Hydroxyhexadecanoyl-CoA <=> H2O + Trans-Hexadec-2-enoyl-CoA in the cytosol. 3-hydroxyacyl-CoA dehydratase (3-hydroxyhexadecanoyl-CoA) (EC 4.2.1.17, 4.2.1.74), encoded by k141_228_27.
- FAD + Stearoyl-CoA (n-C18:0CoA) <=> FADH2 + Trans-Octadec-2-enoyl-CoA in the cytosol. Acyl-CoA dehydrogenase (octadecanoyl-CoA), encoded by k141_81_58.
- Octadecenoyl-CoA (n-C18:1CoA) <=> Trans-Octadec-2-enoyl-CoA in the cytosol. 3-cis-2-trans-enoyl-CoA isomerase (EC 5.3.3.8), encoded by k141_228_27.
- (S)-3-Hydroxyoctadecanoyl-CoA <=> H2O + Trans-Octadec-2-enoyl-CoA in the cytosol. 3-hydroxyacyl-CoA dehydratase (3-hydroxyoctadecanoyl-CoA) (EC 4.2.1.134, 4.2.1.17), encoded by k141_228_27.
- (S)-3-Hydroxybutanoyl-CoA <=> Crotonoyl-CoA + H2O in the cytosol. 3-hydroxyacyl-CoA dehydratase (3-hydroxybutanoyl-CoA) (EC 4.2.1.150, 4.2.1.17, 4.2.1.55), encoded by k141_228_27.
- Crotonoyl-CoA + FADH2 => Butanoyl-CoA + FAD in the cytosol. Acyl-CoA dehydrogenase (butanoyl-CoA), encoded by k141_81_58 or k141_81_59 or k141_81_60.
- Acetyl-CoA + Butanoyl-CoA <=> 3-Oxohexanoyl-CoA + CoA in the cytosol. Acetyl-CoA C-acyltransferase (butanoyl-CoA) (r) (EC 2.3.1.16, 2.3.1.9), no gene assigned.
- Butanoyl-CoA + FAD => Crotonoyl-CoA + FADH2 in the cytosol. Acyl-CoA dehydrogenase (butanoyl-CoA) (EC 1.3.3.6, 1.3.8.1, 1.3.8.7, 1.3.99.-, 1.3.99.3), encoded by k141_81_58.
- (S)-3-Hydroxybutanoyl-CoA + NAD+ => Acetoacetyl-CoA + H+ + NADH in the cytosol. 3-hydroxyacyl-CoA dehydrogenase (acetoacetyl-CoA) (EC 1.1.1.35), encoded by k141_54_67.
- (S)-3-Hydroxyhexanoyl-CoA + NAD+ => 3-Oxohexanoyl-CoA + H+ + NADH in the cytosol. 3-hydroxyacyl-CoA dehydrogenase (3-oxohexanoyl-CoA) (EC 1.1.1.211, 1.1.1.35), encoded by k141_54_67.
- (S)-3-Hydroxyoctanoyl-CoA + NAD+ => 3-Oxooctanoyl-CoA + H+ + NADH in the cytosol. 3-hydroxyacyl-CoA dehydrogenase (3-oxooctanoyl-CoA) (EC 1.1.1.211, 1.1.1.35), encoded by k141_54_67.
- (S)-3-Hydroxydecanoyl-CoA + NAD+ => 3-Oxodecanoyl-CoA + H+ + NADH in the cytosol. 3-hydroxyacyl-CoA dehydrogenase (3-oxodecanoyl-CoA) (EC 1.1.1.211, 1.1.1.35), encoded by k141_54_67.
- (S)-3-Hydroxydodecanoyl-CoA + NAD+ => 3-Oxododecanoyl-CoA + H+ + NADH in the cytosol. 3-hydroxyacyl-CoA dehydrogenase (3-oxododecanoyl-CoA) (EC 1.1.1.211, 1.1.1.35), encoded by k141_54_67.
- (S)-3-Hydroxytetradecanoyl-CoA + NAD+ => 3-Oxotetradecanoyl-CoA + H+ + NADH in the cytosol. 3-hydroxyacyl-CoA dehydrogenase (3-oxotetradecanoyl-CoA) (EC 1.1.1.211, 1.1.1.35), encoded by k141_54_67.
- Acetyl-CoA + Propanoyl-CoA <=> 3-Ocopentanoyl-CoA + CoA in the cytosol. Acetyl-CoA C-acyltransferase (3-oxovaleryl-CoA), no gene assigned.
- 3-Ocopentanoyl-CoA + H+ + NADH <=> 3-Hydroxypentoyl-CoA + NAD+ in the cytosol. 3-hydroxyacyl-CoA dehydrogenase (3-hydroxyacyl-CoA dehydrogenase (3-oxovaleryl-CoA)), encoded by k141_54_67.
- 3-Hydroxypentoyl-CoA <=> H2O + Pent-2-enoyl-CoA in the cytosol. 3-hydroxyacyl-CoA dehydratase (3-hydroxypentanoyl-CoA), encoded by k141_228_27.
- 3-Oxohexadecanoyl-CoA + H+ + NADH <=> (S)-3-Hydroxyhexadecanoyl-CoA + NAD+ in the cytosol. 3-hydroxyacyl-CoA dehydrogenase (3-oxohexadecanoyl-CoA) (EC 1.1.1.211, 1.1.1.35), no gene assigned.
- (S)-3-Hydroxyhexadecanoyl-CoA + NAD+ => 3-Oxohexadecanoyl-CoA + H+ + NADH in the cytosol. 3-hydroxyacyl-CoA dehydrogenase (3-oxohexadecanoyl-CoA) (EC 1.1.1.211, 1.1.1.35), encoded by k141_54_67.
- 3-Oxooctadecanoyl-CoA + H+ + NADH <=> (S)-3-Hydroxyoctadecanoyl-CoA + NAD+ in the cytosol. 3-hydroxyacyl-CoA dehydrogenase (3-oxooctadecanoyl-CoA), peroxisomal (EC 1.1.1.35), no gene assigned.
- (S)-3-Hydroxyoctadecanoyl-CoA + NAD+ => 3-Oxooctadecanoyl-CoA + H+ + NADH in the cytosol. 3-hydroxyacyl-CoA dehydrogenase (3-oxooctadecanoyl-CoA) (EC 1.1.1.35), encoded by k141_228_27.

Genes: k141_184_74, k141_40_47, k141_91_22, k141_184_72, k141_184_73, k141_217_32, k141_91_24, k141_81_58, k141_81_59, k141_81_60, k141_228_27, k141_54_67, k141_226_11, k141_167_23